AGORA2 Escherichia coli O157 H7 str 1044: Ascorbate and aldarate metabolism
Organism: Escherichia coli O157 H7 str 1044
8 reactions and 10 genes.

reaction | equation | compartment | EC | gene rule | PMID
2-Dehydro-3-deoxy-L-arabinonate hydro-lyase | 2-Dehydro-3-deoxy-L-pentonate → 2,5-Dioxopentanoate + H2O | cytosol | 4.2.1.43 | ECOA_RS03300 or WP_000048190.1 or ECOA_RS03205 or WP_000169624.1 | -
L-ascorbate 6-phosphate lactonase | L-ascorbate-6-phosphate + H2O → 3-keto-L-gulonate-6-phosphate + H+ | cytosol | 3.1.1.- | ECOA_RS20030 | -
galactarate dehydratase | D-Galactarate → 5-Dehydro-4-deoxy-D-glucarate + H2O | cytosol | 4.2.1.42 | ECOA_RS21585 | -
5-dehydro-4-deoxyglucarate aldolase | 5-Dehydro-4-deoxy-D-glucarate → 2-Hydroxy-3-oxopropanoate + Pyruvate | cytosol | 4.1.2.20 | ECOA_RS21595 | -
2-dehydro-3-deoxyglucarate aldolase (EC 4.1.2.20) | 2-Hydroxy-3-oxopropanoate + Pyruvate ⇌ 2-Dehydro-3-deoxy-D-glucarate | cytosol | 4.1.2.20 | ECOA_RS21595 | -
glucarate dehydratase | D-glucarate(2-) → 5-Dehydro-4-deoxy-D-glucarate + H2O | cytosol | 4.2.1.40 | ECOA_RS04540 or WP_000098255.1 | -
D-glucarate hydro-lyase | D-glucarate(2-) → 2-Dehydro-3-deoxy-D-glucarate + H2O | cytosol | 4.2.1.40 | ECOA_RS04540 or WP_000098255.1 | -
L-Gulono-1,4-lactone lactonohydrolase | L-gulono-1,4-lactone + H2O ⇌ L-gulonate + H+ | cytosol | - | WP_000635546.1 | -

Genes: ECOA_RS03300, WP_000048190.1, ECOA_RS03205, WP_000169624.1, ECOA_RS21595, ECOA_RS20030, ECOA_RS21585, ECOA_RS04540, WP_000098255.1, WP_000635546.1